Tyrosine metabolism in Enterococcus faecalis B594
Subsystem of AGORA2 Enterococcus faecalis B594, a genome-scale metabolic model of Enterococcus faecalis B594, version 2.01. It holds 5 reactions and 6 genes.

1. 3-Hydroxy-L-Tyrosine Carboxy-Lyase, EC 4.1.1.28
   L-dopa + H+ → CO2 + Dopamine  (cytosol)
   Genes: 1157365.3.620.peg

2. prephenate dehydrogenase, EC 1.3.1.12
   NAD+ + Prephenate → 3-(4-hydroxyphenyl)pyruvate + CO2 + NADH  (cytosol)
   Genes: 1157365.3.1512_15.peg

3. Tyrosine Transaminase, EC 2.6.1.1, 2.6.1.5, 2.6.1.57, 2.6.1.9
   2-Oxoglutarate + L-tyrosine ⇌ 3-(4-hydroxyphenyl)pyruvate + L-glutamate  (cytosol)
   Genes: 1157365.3.155_21.peg or 1157365.3.2221_21.peg or 1157365.3.866_21.peg

4. PrephenateNADP+ oxidoreductase(decarboxylating), EC 1.3.1.13
   NADP+ + Prephenate → 3-(4-hydroxyphenyl)pyruvate + CO2 + NADPH  (cytosol)
   Genes: SAW_RS11610

5. L-Tyrosine Carboxy-Lyase, EC 4.1.1.25, 4.1.1.28
   H+ + L-tyrosine → CO2 + Tyramine  (cytosol)
   Genes: 1157365.3.620.peg

Genes: 1157365.3.620.peg, 1157365.3.1512_15.peg, SAW_RS11610, 1157365.3.155_21.peg, 1157365.3.2221_21.peg, 1157365.3.866_21.peg